Transport in Enterococcus faecalis
Subsystem of Enterococcus_faecalis (RamanLab/Metabolic-Modelling-of-the-ISS-Microbiome), a genome-scale metabolic model of Enterococcus faecalis. It holds 59 reactions and 54 genes.
The model file names no subsystems; reactions are grouped by the subsystem or pathway that their identifiers have in BiGG, VMH, KEGG or MetaCyc, so a group may be only a fragment of its pathway.

- H2O [cytosol] + ATP [cytosol] + L-methionine R-oxide [extracellular space] => ADP [cytosol] + Phosphate [cytosol] + H+ [cytosol] + L-methionine R-oxide [cytosol]. L-methionine R-oxide transport via ABC system, encoded by EA94_RS04780 and EA94_RS06035 and EA94_RS12600 and EA94_RS06040 and EA94_RS04785.
- H2O [cytosol] + ATP [cytosol] + Pb [cytosol] => ADP [cytosol] + Phosphate [cytosol] + H+ [cytosol] + Pb [extracellular space]. Lead (Pb+2) ABC transporter, encoded by EA94_RS09850 and EA94_RS07965 and EA94_RS01875.
- H2O [cytosol] + ATP [cytosol] + L-alanylglycine [extracellular space] => ADP [cytosol] + Phosphate [cytosol] + H+ [cytosol] + L-alanylglycine [cytosol]. oligopeptide-transporting ATPase (EC 3.6.3.23), encoded by EA94_RS14455.
- H2O [cytosol] + ATP [cytosol] + ala-L-Thr-L [extracellular space] => ADP [cytosol] + Phosphate [cytosol] + H+ [cytosol] + ala-L-Thr-L [cytosol]. Dipeptide transport via ABC system (ala-thr) (EC 3.A.1.5.-), encoded by EA94_RS14455.
- PPi [cytosol] + H+ [cytosol] => PPi [extracellular space] + H+ [extracellular space]. phosphate ABC transporter permease protein, encoded by EA94_RS05790.
- H2O [cytosol] + ATP [cytosol] + ala-L-glu-L [extracellular space] => ADP [cytosol] + Phosphate [cytosol] + H+ [cytosol] + ala-L-glu-L [cytosol]. Dipeptide transport via ABC system (ala-glu) (EC 3.A.1.5.-), encoded by EA94_RS14455.
- Phosphoenolpyruvate [cytosol] + Salicin [extracellular space] <=> Pyruvate [cytosol] + Salicin-6P [cytosol]. salicin transport via PEP:Pyr PTS, encoded by EA94_RS07825 and EA94_RS09035 and EA94_RS06570 and EA94_RS02565 and EA94_RS12695.
- Phosphoenolpyruvate [cytosol] + Sucrose [extracellular space] <=> Pyruvate [cytosol] + 6-Phosphosucrose [cytosol]. sucrose transport via PEP:Pyr PTS, encoded by EA94_RS09035 and EA94_RS02535.
- Phosphoenolpyruvate [cytosol] + Dulcose [extracellular space] <=> Pyruvate [cytosol] + Galactitol 1-phosphate [cytosol]. Galactitol transport via PEP:Pyr PTS, encoded by EA94_RS09035.
- Phosphoenolpyruvate [cytosol] + N-Acetyl-D-glucosamine [extracellular space] <=> Pyruvate [cytosol] + N-Acetyl-D-glucosamine 6-phosphate [cytosol]. N-Acetyl-D-glucosamine transport via PEP:Pyr PTS, encoded by EA94_RS09035 and EA94_RS02095.
- Phosphoenolpyruvate [cytosol] + D-Mannose [extracellular space] <=> Pyruvate [cytosol] + D-mannose-6-phosphate [cytosol]. D-mannose transport via PEP:Pyr PTS, encoded by (EA94_RS04125 and EA94_RS11770 and EA94_RS12680 and EA94_RS14040) or (EA94_RS11790 and EA94_RS11775 and EA94_RS14055 and EA94_RS04140 and EA94_RS09035 and EA94_RS04135 and EA94_RS14045 and EA94_RS04130 and EA94_RS11780 and EA94_RS08485 and EA94_RS14050).
- D-Glucose [extracellular space] + Phosphoenolpyruvate [cytosol] <=> Pyruvate [cytosol] + D-glucose-6-phosphate [cytosol]. D-glucose transport via PEP:Pyr PTS, encoded by EA94_RS05770 or (EA94_RS05770 and EA94_RS09035) or (EA94_RS14010 and EA94_RS10305).
- Phosphoenolpyruvate [cytosol] + TRHL [extracellular space] <=> Pyruvate [cytosol] + Trehalose 6-phosphate [cytosol]. trehalose transport via PEP:Pyr PTS, encoded by EA94_RS09035 and EA94_RS05125.
- H2O [cytosol] + ATP [cytosol] + Cd2+ [cytosol] => ADP [cytosol] + Phosphate [cytosol] + H+ [cytosol] + Cd2+ [extracellular space]. Cadmium-translocating P-type ATPase (EC 3.6.3.3, 3.6.3.46), encoded by EA94_RS09850 and EA94_RS07965 and EA94_RS01875.
- H2O [cytosol] + ATP [cytosol] + Cu2+ [extracellular space] => ADP [cytosol] + Phosphate [cytosol] + Cu2+ [cytosol] + H+ [cytosol]. Copper transport via ABC system, encoded by EA94_RS09850 and EA94_RS07965 and EA94_RS01875.
- H2O [cytosol] + ATP [cytosol] + Cys-Gly [extracellular space] => ADP [cytosol] + Phosphate [cytosol] + H+ [cytosol] + Cys-Gly [cytosol]. oligopeptide-transporting ATPase (EC 3.6.3.23), encoded by EA94_RS14455.
- (R)-3-Hydroxybutanoate [extracellular space] <=> (R)-3-Hydroxybutanoate [cytosol]. transport of (r)-3-hydroxybutanoate [extraorganism-cytosol](passive), encoded by EA94_RS05360.
- H2O [cytosol] + ATP [cytosol] + Gly-Met [extracellular space] => ADP [cytosol] + Phosphate [cytosol] + H+ [cytosol] + Gly-Met [cytosol]. oligopeptide-transporting ATPase (EC 3.6.3.23), encoded by EA94_RS14455.
- H2O [cytosol] + ATP [cytosol] + Choline sulfate [extracellular space] => ADP [cytosol] + Phosphate [cytosol] + H+ [cytosol] + Choline sulfate [cytosol]. Choline ABC transport, encoded by EA94_RS09810.
- H2O [cytosol] + ATP [cytosol] + Choline [extracellular space] => ADP [cytosol] + Phosphate [cytosol] + H+ [cytosol] + Choline [cytosol]. choline transport via ABC system, encoded by EA94_RS09810.
- H2O [cytosol] + ATP [cytosol] + ala-L-asp-L [extracellular space] => ADP [cytosol] + Phosphate [cytosol] + H+ [cytosol] + ala-L-asp-L [cytosol]. oligopeptide-transporting ATPase (EC 3.6.3.23), encoded by EA94_RS14455.
- H2O [cytosol] + ATP [cytosol] + Gly-Phe [extracellular space] => ADP [cytosol] + Phosphate [cytosol] + H+ [cytosol] + Gly-Phe [cytosol]. Gly-Phe ABC transporters (EC 3.A.1.5.-), encoded by EA94_RS14455.
- H2O [cytosol] + ATP [cytosol] + D-Methionine [extracellular space] => ADP [cytosol] + Phosphate [cytosol] + H+ [cytosol] + D-Methionine [cytosol]. D-methionine transport via ABC system (EC 7.4.2.j), encoded by EA94_RS04780 and EA94_RS12600 and EA94_RS06040 and EA94_RS06035 and EA94_RS04785.
- H2O [cytosol] + ATP [cytosol] + Butyro-betaine [extracellular space] => ADP [cytosol] + Phosphate [cytosol] + H+ [cytosol] + Butyro-betaine [cytosol]. Butyro-betaine ABC transport, encoded by EA94_RS08815 and EA94_RS08810.
- H2O [cytosol] + ATP [cytosol] + Gly-Cys [extracellular space] => ADP [cytosol] + Phosphate [cytosol] + H+ [cytosol] + Gly-Cys [cytosol]. Gly-Cys ABC transporters (EC 3.A.1.5.-), encoded by EA94_RS14455.
- H2O [cytosol] + ATP [cytosol] + Putrescine [extracellular space] => ADP [cytosol] + Phosphate [cytosol] + H+ [cytosol] + Putrescine [cytosol]. putrescine transport via ABC system (EC 3.6.3.31), encoded by EA94_RS04940.
- H+ [extracellular space] + XAN [extracellular space] <=> H+ [cytosol] + XAN [cytosol]. Xanthine ion-coupled transport (EC 2.A.40.-.-), encoded by EA94_RS05395.
- H2O [cytosol] + ATP [cytosol] + Gly-Gln [extracellular space] => ADP [cytosol] + Phosphate [cytosol] + H+ [cytosol] + Gly-Gln [cytosol]. oligopeptide-transporting ATPase (EC 3.6.3.23), encoded by EA94_RS14455.
- H+ [extracellular space] + Riboflavin [extracellular space] <=> H+ [cytosol] + Riboflavin [cytosol]. riboflavin transport in via proton symport, encoded by EA94_RS02245.
- H2O [cytosol] + ATP [cytosol] + Mg [extracellular space] => ADP [cytosol] + Phosphate [cytosol] + H+ [cytosol] + Mg [cytosol]. Mg2+-importing ATPase (EC 3.6.3.2), no gene assigned.
- H2O [cytosol] + ATP [cytosol] + Gly-Tyr [extracellular space] => ADP [cytosol] + Phosphate [cytosol] + H+ [cytosol] + Gly-Tyr [cytosol]. Gly-Try ABC transporters (EC 3.A.1.5.-), encoded by EA94_RS14455.
- H2O [cytosol] + ATP [cytosol] + ARSENOBETAINE [extracellular space] => ADP [cytosol] + Phosphate [cytosol] + H+ [cytosol] + ARSENOBETAINE [cytosol]. arsenobetaine transport in via ABC system, encoded by EA94_RS08815 and EA94_RS08810.
- H2O [cytosol] + ATP [cytosol] + L-Methionine S-oxide [extracellular space] => ADP [cytosol] + Phosphate [cytosol] + H+ [cytosol] + L-Methionine S-oxide [cytosol]. L-methionine S-oxide transport via ABC system, encoded by EA94_RS04780 and EA94_RS12600 and EA94_RS06040 and EA94_RS06035 and EA94_RS04785.
- H2O [cytosol] + ATP [cytosol] + Ala-Leu [extracellular space] => ADP [cytosol] + Phosphate [cytosol] + H+ [cytosol] + Ala-Leu [cytosol]. oligopeptide-transporting ATPase (EC 3.6.3.23), encoded by EA94_RS14455.
- H+ [extracellular space] + Aminoethanol [extracellular space] <=> H+ [cytosol] + Aminoethanol [cytosol]. ethanolamine transport in/out via proton symport (EC 2.A.3.5.-), encoded by EA94_RS02620.
- H2O [cytosol] + ATP [cytosol] + gly-asp-L [extracellular space] => ADP [cytosol] + Phosphate [cytosol] + H+ [cytosol] + gly-asp-L [cytosol]. oligopeptide-transporting ATPase (EC 3.6.3.23), encoded by EA94_RS14455.
- H2O [cytosol] + ATP [cytosol] + gly-pro-L [extracellular space] => ADP [cytosol] + Phosphate [cytosol] + H+ [cytosol] + gly-pro-L [cytosol]. Dipeptide transport via ABC system (gly-pro-L) (EC 3.A.1.5.-), encoded by EA94_RS14455.
- Sulfate [extracellular space] + H+ [extracellular space] <=> Sulfate [cytosol] + H+ [cytosol]. sulfate transport in via proton symport (EC 2.A.53.-.-), encoded by EA94_RS11640 and EA94_RS10085.
- H2O [cytosol] + ATP [cytosol] + Gly-Leu [extracellular space] => ADP [cytosol] + Phosphate [cytosol] + H+ [cytosol] + Gly-Leu [cytosol]. Gly-Leu ABC transporters (EC 3.A.1.5.-), encoded by EA94_RS14455.
- H2O [cytosol] + ATP [cytosol] + BIOT [extracellular space] => ADP [cytosol] + Phosphate [cytosol] + H+ [cytosol] + BIOT [cytosol]. Biotin ABC transporter, encoded by EA94_RS11980.
- H2O [cytosol] + ATP [cytosol] + Mn2+ [extracellular space] => ADP [cytosol] + Phosphate [cytosol] + Mn2+ [cytosol] + H+ [cytosol]. ABC-type manganese permease complex (EC 3.6.3.35), encoded by EA94_RS04755 and EA94_RS04760 and EA94_RS04750.
- H2O [cytosol] + ATP [cytosol] + gly-glu-L [extracellular space] => ADP [cytosol] + Phosphate [cytosol] + H+ [cytosol] + gly-glu-L [cytosol]. Dipeptide transport via ABC system (gly-glu), encoded by EA94_RS14455.
- H2O [cytosol] + ATP [cytosol] + Ala-Gln [extracellular space] => ADP [cytosol] + Phosphate [cytosol] + H+ [cytosol] + Ala-Gln [cytosol]. oligopeptide-transporting ATPase (EC 3.6.3.23), encoded by EA94_RS14455.
- H+ [extracellular space] + Uracil [extracellular space] <=> H+ [cytosol] + Uracil [cytosol]. Uracil permease (EC 2.A.40.-.-), encoded by EA94_RS12925 or EA94_RS03105.
- H2O [cytosol] + ATP [cytosol] + L-Glutamine [extracellular space] => ADP [cytosol] + Phosphate [cytosol] + L-Glutamine [cytosol] + H+ [cytosol]. ATP phosphohydrolase (polar-amino-acid-importing) (EC 3.6.3.21, 7.4.2.1), encoded by EA94_RS02875.
- H2O [cytosol] + ATP [cytosol] + met-L-ala-L [extracellular space] => ADP [cytosol] + Phosphate [cytosol] + H+ [cytosol] + met-L-ala-L [cytosol]. Dipeptide transport via ABC system (met-ala) (EC 3.A.1.5.-), encoded by EA94_RS14455.
- H2O [cytosol] + ATP [cytosol] + gly-asn-L [extracellular space] => ADP [cytosol] + Phosphate [cytosol] + H+ [cytosol] + gly-asn-L [cytosol]. Dipeptide transport via ABC system (gly-asn) (EC 3.A.1.5.-), encoded by EA94_RS14455.
- H2O [cytosol] + ATP [cytosol] + Ala-His [extracellular space] => ADP [cytosol] + Phosphate [cytosol] + H+ [cytosol] + Ala-His [cytosol]. oligopeptide-transporting ATPase (EC 3.6.3.23), encoded by EA94_RS14455.
- H2O [cytosol] + ATP [cytosol] + Thiamin [extracellular space] => ADP [cytosol] + Phosphate [cytosol] + H+ [cytosol] + Thiamin [cytosol]. thiamine transport via ABC system (EC 7.6.2.p), encoded by EA94_RS07370 and EA94_RS07375.
- Myristic acid [extracellular space] + H+ [extracellular space] => H+ [cytosol] + Myristic acid [cytosol]. Tetradecanoate transport via proton symport, no gene assigned.
- Menaquinone 7 [extracellular space] => Menaquinone 7 [cytosol]. Menaquinone transport, no gene assigned.
- H+ [extracellular space] + Folate [extracellular space] => H+ [cytosol] + Folate [cytosol]. folate transport via proton simport, no gene assigned.
- H+ [extracellular space] + ocdca [extracellular space] => ocdca [cytosol] + H+ [cytosol]. Octadecanoate transport via proton symport, no gene assigned.
- D-Arabinose [extracellular space] + H+ [extracellular space] => D-Arabinose [cytosol] + H+ [cytosol]. D-Arabinose transport via proton symport, no gene assigned.
- H+ [cytosol] + Zn2+ [extracellular space] + K+ [cytosol] => H+ [extracellular space] + K+ [extracellular space] + Zn2+ [cytosol]. ZN2t4, no gene assigned.
- H+ [extracellular space] + L-Tryptophan [extracellular space] => L-Tryptophan [cytosol] + H+ [cytosol]. L-tryptophan transport in via proton symport (EC 2.A.3.1.-), no gene assigned.
- Palmitate [extracellular space] + H+ [extracellular space] => H+ [cytosol] + Palmitate [cytosol]. Hexadecanoate transport via proton symport, no gene assigned.
- L-Isoleucine [extracellular space] + H+ [extracellular space] => L-Isoleucine [cytosol] + H+ [cytosol]. Branched chain amino acid:H+ symporter (Isoleucine), no gene assigned.
- Heme [extracellular space] + ATP [cytosol] + H2O [cytosol] => Heme [cytosol] + Phosphate [cytosol] + ADP [cytosol] + H+ [cytosol]. Heme transport via ABC system, no gene assigned.

Genes: EA94_RS04780, EA94_RS06035, EA94_RS12600, EA94_RS06040, EA94_RS04785, EA94_RS09850, EA94_RS07965, EA94_RS01875, EA94_RS14455, EA94_RS05790, EA94_RS07825, EA94_RS09035, EA94_RS06570, EA94_RS02565, EA94_RS12695, EA94_RS05360, EA94_RS09810, EA94_RS02535, EA94_RS02095, EA94_RS08815, EA94_RS08810, EA94_RS04940, EA94_RS05395, EA94_RS02245, EA94_RS04125, EA94_RS11770, EA94_RS12680, EA94_RS14040, EA94_RS11790, EA94_RS11775, EA94_RS14055, EA94_RS04140, EA94_RS04135, EA94_RS14045, EA94_RS04130, EA94_RS11780, EA94_RS08485, EA94_RS14050, EA94_RS02620, EA94_RS05770, EA94_RS14010, EA94_RS10305, EA94_RS05125, EA94_RS11640, EA94_RS10085, EA94_RS11980, EA94_RS04755, EA94_RS04760, EA94_RS04750, EA94_RS12925, EA94_RS03105, EA94_RS02875, EA94_RS07370, EA94_RS07375